A KEGG organism pathway
Organism: Variovorax sp. PAMC 28711 (Prokaryotes > Bacteria > Betaproteobacteria > Variovorax)
Projected from a reference pathway through KEGG orthologs, so not all of it need apply to this organism.

Reaction sequence 1
1. GDP-mannose => GDP-4-dehydro-6-deoxy-D-mannose. GDP-mannose <=> GDP-4-dehydro-6-deoxy-D-mannose + H2O (R00888, EC 4.2.1.47). Catalysed by GDPmannose 4,6-dehydratase: AX767_07540.
2. GDP-4-dehydro-6-deoxy-D-mannose => GDP-L-fucose. GDP-L-fucose + NADP+ <=> GDP-4-dehydro-6-deoxy-D-mannose + NADPH + H+ (R05692, EC 1.1.1.271). Catalysed by GDP-L-fucose synthase: AX767_14995.

Reaction sequence 2 (genes listed for only part of it)
1. D-Fructose 6-phosphate <=> D-Mannose 6-phosphate. D-Mannose 6-phosphate <=> D-Fructose 6-phosphate (R00772, EC 5.3.1.8). Catalysed by mannose-1-phosphate guanylyltransferase / mannose-6-phosphate isomerase: cpsB (AX767_07535), cpsB (AX767_15000).
2. D-Mannose 6-phosphate <=> D-Mannose 1-phosphate. Reaction R01818. No gene is listed for this step.
3. D-Mannose 1-phosphate => GDP-mannose. GTP + D-Mannose 1-phosphate <=> Diphosphate + GDP-mannose (R00885, EC 2.7.7.13). Catalysed by mannose-1-phosphate guanylyltransferase / mannose-6-phosphate isomerase: cpsB.

Further reactions
D-Fructose => D-Fructose 6-phosphate. ATP + D-Fructose <=> ADP + D-Fructose 6-phosphate (R00760, EC 2.7.1.4). Catalysed by fructokinase: AX767_05785.
D-Fructose 6-phosphate => D-Fructose 1,6-bisphosphate. ATP + D-Fructose 6-phosphate <=> ADP + D-Fructose 1,6-bisphosphate (R00756, EC 2.7.1.11). Catalysed by ATP-dependent phosphofructokinase / diphosphate-dependent phosphofructokinase: AX767_11965.
D-Fructose 1,6-bisphosphate => D-Fructose 6-phosphate. D-Fructose 1,6-bisphosphate + H2O <=> D-Fructose 6-phosphate + Orthophosphate (R00762, EC 3.1.3.11). Catalysed by fructose-1,6-bisphosphatase I: AX767_04015.
D-Fructose 6-phosphate <=> D-Fructose 1,6-bisphosphate. Diphosphate + D-Fructose 6-phosphate <=> Orthophosphate + D-Fructose 1,6-bisphosphate (R00764, EC 2.7.1.90). Catalysed by ATP-dependent phosphofructokinase / diphosphate-dependent phosphofructokinase: AX767_11965.
D-Fructose 1,6-bisphosphate <=> D-Glyceraldehyde 3-phosphate. D-Fructose 1,6-bisphosphate <=> Glycerone phosphate + D-Glyceraldehyde 3-phosphate (R01068, EC 4.1.2.13). Catalysed by fructose-bisphosphate aldolase, class I: AX767_03675, AX767_11405.
D-Glyceraldehyde 3-phosphate <=> Glycerone phosphate (R01015, EC 5.3.1.1). Catalysed by triosephosphate isomerase (TIM): AX767_02470, AX767_03665.
D-Fructose 1-phosphate <=> Glycerone phosphate + D-Glyceraldehyde (R02568, EC 4.1.2.13). Catalysed by fructose-bisphosphate aldolase, class I: AX767_03675, AX767_11405.
D-Mannose => D-Mannose 6-phosphate. Protein N(pi)-phospho-L-histidine + D-Mannose <=> Protein histidine + D-Mannose 6-phosphate (R02630, EC 2.7.1.191). Catalysed by mannose PTS system EIIA component: AX767_08895.
2-Dehydro-3-deoxy-L-rhamnonate => 2,4-Diketo-3-deoxy-L-fuconate. 2-Dehydro-3-deoxy-L-rhamnonate + NAD+ <=> 2,4-Diketo-3-deoxy-L-fuconate + NADH + H+ (R11339, EC 1.1.1.401). Catalysed by 2-dehydro-3-deoxy-L-rhamnonate dehydrogenase (NAD+): AX767_07345.
D-Allose 6-phosphate <=> D-Allulose 6-phosphate (R09030, EC 5.3.1.6). Catalysed by ribose 5-phosphate isomerase B: AX767_03670.
2-Dehydro-3-deoxy-L-fuconate => 2,4-Diketo-3-deoxy-L-fuconate. 2-Dehydro-3-deoxy-L-fuconate + NAD+ <=> 2,4-Diketo-3-deoxy-L-fuconate + NADH + H+ (R10690, EC 1.1.1.434). Catalysed by 2-dehydro-3-deoxy-L-fuconate 4-dehydrogenase: AX767_07350.
Mannitol <=> D-Fructose. Mannitol + NAD+ <=> D-Fructose + NADH + H+ (R00868, EC 1.1.1.11). Catalysed by D-arabinitol 4-dehydrogenase: AX767_05790.

Name of this pathway: Fructose and mannose metabolism - Variovorax sp. PAMC 28711
KEGG pathway vaa00051
Class: Metabolism > Carbohydrate metabolism

Modules complete in this genome
GDP-L-Fuc biosynthesis, GDP-Man => GDP-L-Fuc (M01016)
